Pathway: Flagellar assembly - Hymenobacter sp. APR13
KEGG pathway hym02040
Organism: Hymenobacter sp. APR13 (Prokaryotes > Bacteria > Bacteroidota > Hymenobacter)
The steps and any description are KEGG's general ones. This genome's genes are matched to them by orthology.
Class: Cellular Processes > Cell motility

Genes
N008_18335: RNA polymerase sigma factor rpoD [K03086]
N008_07330: hypothetical protein [K03092]
